bin_005 (David-Lee86/min-com-choc): UMP biosynthesis I
Organism: an organism or community that the file does not name
6 reactions and 13 genes.

1. Carbon-dioxide:L-glutamine amido-ligase (ADP-forming,
   2 ATP + L-glutamine + hydrogencarbonate + H2O -> L-glutamate + carbamoyl phosphate + 2 ADP + phosphate + 2 H+  (cytosol)
   Genes: (bin_005_contig6_151795_154974_+) or (bin_005_contig21_26423_27352_+) or (bin_005_contig6_150714_151064_+) or (bin_005_contig6_151091_151708_+) or (bin_005_contig21_29016_29981_+) or (bin_005_contig21_27481_28977_+)

2. Carbamoyl-phosphate:L-aspartate carbamoyltransferase
   L-aspartate + carbamoyl phosphate -> H+ + N-carbamoyl-L-aspartate + phosphate  (cytosol)
   Genes: bin_005_contig6_148703_149440_+

3. (S)-Dihydroorotate amidohydrolase
   H+ + N-carbamoyl-L-aspartate -> (S)-dihydroorotate + H2O  (cytosol)
   Genes: bin_005_contig6_149440_150717_+

4. dihydroorotate dehydrogenase
   an electron-transfer quinone + (S)-dihydroorotate -> an electron-transfer quinol + orotate  (cytosol)
   Genes: (bin_005_contig6_155024_155941_+) or (bin_005_contig6_201670_202095_-) or (bin_005_contig6_202125_202625_-)

5. Orotidine-5'-phosphate:pyrophosphate phosphoribosyltransferase
   5-phospho-α-D-ribose 1-diphosphate + orotate -> orotidine 5'-phosphate + diphosphate  (cytosol)
   Genes: bin_005_contig6_156656_157291_+

6. Orotidine-5'-phosphate carboxy-lyase
   H+ + orotidine 5'-phosphate -> CO2 + UMP  (cytosol)
   Genes: bin_005_contig6_155960_156655_+

Genes: bin_005_contig6_155960_156655_+, bin_005_contig6_155024_155941_+, bin_005_contig6_201670_202095_-, bin_005_contig6_202125_202625_-, bin_005_contig6_151795_154974_+, bin_005_contig21_26423_27352_+, bin_005_contig6_150714_151064_+, bin_005_contig6_151091_151708_+, bin_005_contig21_29016_29981_+, bin_005_contig21_27481_28977_+, bin_005_contig6_149440_150717_+, bin_005_contig6_148703_149440_+, bin_005_contig6_156656_157291_+